Oxidative Phosphorylation in an organism or community that the file does not name
Subsystem of NP_bin_55_pep (JianfengLiu1/Biohydrogen_GEMs_iMeta), a genome-scale metabolic model of an organism or community that the file does not name. It holds 16 reactions and 9 genes.
The model file names no subsystems; reactions are grouped by the subsystem or pathway that their identifiers have in BiGG, VMH, KEGG or MetaCyc, so a group may be only a fragment of its pathway.

- D-Lactate + Ubiquinone-8 => Pyruvate + Ubiquinol-8 in the cytosol. D-lactate dehydrogenase, encoded by NP_bin_55_GM000901.
- 4 H+ [cytosol] + NADH [cytosol] + Ubiquinone-8 [cytosol] => 3 H+ [periplasm] + NAD+ [cytosol] + Ubiquinol-8 [cytosol]. NADH dehydrogenase (ubiquinone-8 & 3 protons) (periplasm) (EC 1.6.5.3), encoded by NP_bin_55_GM000415.
- NAD+ + NADPH => NADH + NADP+ in the cytosol. NAD transhydrogenase (EC 1.6.1.1, 1.6.1.2, 1.6.1.3), encoded by NP_bin_55_GM000320 or (NP_bin_55_GM000318 and NP_bin_55_GM000320).
- 2 O2 + Ubiquinol-8 => 2 H+ + 2 Superoxide anion + Ubiquinone-8 in the cytosol. Quinol monooxygenase (Ubiquinol-8), no gene assigned.
- Ubiquinol-8 [cytosol] + Tetrathionate [periplasm] => 2 H+ [periplasm] + Ubiquinone-8 [cytosol] + 2 Thiosulfate [periplasm]. Tetrathionate Dehydrogenase ubiquinone 8  periplasm, encoded by NP_bin_55_GM000623.
- 2 H+ [periplasm] + Menaquinol 8 [cytosol] + Thiosulfate [periplasm] => Hydrogen sulfide [periplasm] + 2 H+ [cytosol] + Menaquinone 8 [cytosol] + Sulfite [periplasm]. Thiosulfate Dehydrogenase menaquinone 8  periplasm, encoded by NP_bin_55_GM000624.
- 4 H+ [cytosol] + Menaquinone 8 [cytosol] + NADH [cytosol] => 3 H+ [periplasm] + Menaquinol 8 [cytosol] + NAD+ [cytosol]. NADH dehydrogenase (menaquinone-8 & 3 protons) (periplasm) (EC 1.6.5.3), encoded by NP_bin_55_GM000415.
- Menaquinol 8 [cytosol] + Tetrathionate [periplasm] => 2 H+ [periplasm] + Menaquinone 8 [cytosol] + 2 Thiosulfate [periplasm]. Tetrathionate Dehydrogenase menaquinone 8  periplasm, encoded by NP_bin_55_GM000623.
- H+ + Menaquinone 8 + NADPH => Menaquinol 8 + NADP+ in the cytosol. NADPH Quinone Reductase (Menaquinone-8), encoded by NP_bin_55_GM000093.
- 2-Demethylmenaquinol 8 [cytosol] + 2 H+ [periplasm] + Thiosulfate [periplasm] => 2-Demethylmenaquinone 8 [cytosol] + Hydrogen sulfide [periplasm] + 2 H+ [cytosol] + Sulfite [periplasm]. Thiosulfate Dehydrogenase Demethylmenaquinol 8  periplasm, encoded by NP_bin_55_GM000624.
- 2-Demethylmenaquinone 8 [cytosol] + 4 H+ [cytosol] + NADH [cytosol] => 2-Demethylmenaquinol 8 [cytosol] + 3 H+ [periplasm] + NAD+ [cytosol]. NADH dehydrogenase (demethylmenaquinone-8 & 3 protons) (periplasm) (EC 1.6.5.3), encoded by NP_bin_55_GM000415.
- 2-Demethylmenaquinol 8 [cytosol] + Tetrathionate [periplasm] => 2-Demethylmenaquinone 8 [cytosol] + 2 H+ [periplasm] + 2 Thiosulfate [periplasm]. Tetrathionate Dehydrogenase Demethylmenaquinol 8 periplasm, encoded by NP_bin_55_GM000623.
- 2 H+ [periplasm] + Ubiquinol-8 [cytosol] + Thiosulfate [periplasm] => Hydrogen sulfide [periplasm] + 2 H+ [cytosol] + Ubiquinone-8 [cytosol] + Sulfite [periplasm]. Thiosulfate Dehydrogenase ubiquinone 8  periplasm, encoded by NP_bin_55_GM000624.
- 2 H+ [periplasm] + NADH [cytosol] + NADP+ [cytosol] => 2 H+ [cytosol] + NAD+ [cytosol] + NADPH [cytosol]. NAD(P) transhydrogenase (periplasm) (EC 1.6.1.1), encoded by NP_bin_55_GM000320 or (NP_bin_55_GM000318 and NP_bin_55_GM000320).
- H+ + NADPH + Oxidized thioredoxin => NADP+ + Reduced thioredoxin in the cytosol. Thioredoxin reductase (NADPH) (EC 1.6.4.5, 1.8.1.9), encoded by NP_bin_55_GM000476 or NP_bin_55_GM000489 or (NP_bin_55_GM000476 and NP_bin_55_GM000489).
- Ubiquinol-8 [cytosol] + Trithionate [extracellular space] => 4 H+ [cytosol] + Ubiquinone-8 [cytosol] + Sulfite [extracellular space] + Thiosulfate [extracellular space]. Trithionate Reductase, encoded by NP_bin_55_GM000623.